# Sulfur relay system - Mycobacterium tuberculosis variant bovis BCG Korea 1168P
KEGG pathway mbk04122
Organism: Mycobacterium tuberculosis variant bovis BCG Korea 1168P (Prokaryotes > Bacteria > Actinomycetota > Mycobacterium)
The steps and any description are KEGG's general ones. This genome's genes are matched to them by orthology.
Only part of this genome's gene assignments is listed here.
Class: Genetic Information Processing > Folding, sorting and degradation

Ubiquitin and ubiquitin-like proteins (Ubls) are signalling messengers that control many cellular functions, such as cell proliferation, apoptosis, and DNA repair. It is suggested that Ub-protein modification evolved from prokaryotic sulfurtransfer systems. Molybdenum cofactor (Moco) and thiamin are sulfur-containing cofactors whose biosynthesis includes a key sulfur transfer step that uses unique sulfur carrier proteins, MoaD and ThiS. Ubiquitin, MoaD, and ThiS are all structurally related proteins whose C-termini are activated through adenylation by homologous E1-like enzymes. s2T biosynthesis may share similar chemistry with Moco and thiamin synthesis. In Saccharomyces cerevisiae, Urm1 and Uba4 function as part of a ubl protein conjugation system, though they have sequence homology to bacterial sulfur-transfer enzymes and the ability to function in sulfur transfer.

Interactions and regulation (reference wiring, genes placed by orthology):
Key: -> activation, -| inhibition, => induced expression, =| repressed expression, --- binding, -+- dissociation, ..> indirect effect, -/- lost interaction, ... state change.
K60_031370 [iscS] -> K60_008690 [TST] group (K60_008690 [TST], K60_023750 [TST], K60_032340 [TST], K60_034130 [TST])
K60_014340 [moaD]/K60_034550 [moaX] --- K60_032330 [moeZR]/K60_033330 [moeZR]
K60_014340 [moaD]/K60_034550 [moaX] -> K60_009240 [MOCS2B]/K60_034550 [moaX]
K60_031370 [iscS] -> K60_032330 [moeZR]/K60_033330 [moeZR]

Genes:
K60_031360: tRNA-specific 2-thiouridylase MnmA [K00566; EC 2.8.1.13]
K60_008690: thiosulfate sulfurtransferase cysA2 [K01011; EC 2.8.1.1, 2.8.1.2]
K60_023750: thiosulfate sulfurtransferase SseB [K01011; EC 2.8.1.1, 2.8.1.2]
K60_032340: thiosulfate sulfurtransferase CysA3 [K01011; EC 2.8.1.1, 2.8.1.2]
K60_034130: thiosulfate sulfurtransferase sseA [K01011; EC 2.8.1.1, 2.8.1.2]
K60_009240: molybdenum cofactor biosynthesis protein E2 [K03635; EC 2.8.1.12]
K60_014340: 9.5 kDa culture filtrate antigen CFP10A [K03636]
K60_009220: molybdenum cofactor biosynthesis protein MoaC [K03637; EC 4.6.1.17]
K60_032280: molybdenum cofactor biosynthesis protein MoaC [K03637; EC 4.6.1.17]
K60_034560: molybdenum cofactor biosynthesis protein MoaC [K03637; EC 4.6.1.17]
K60_009270: molybdenum cofactor biosynthesis protein A [K03639; EC 4.1.99.22]
K60_032260: molybdenum cofactor biosynthesis protein A moaA1 [K03639; EC 4.1.99.22]
K60_034580: molybdopterin cofactor biosynthesis protein A [K03639; EC 4.1.99.22]
K60_031370: cysteine desulfurase iscS [K04487; EC 2.8.1.7]
K60_014330: hypothetical protein [K21140; EC 3.13.1.6]
K60_034550: molybdopterin cofactor biosynthesis protein D\/E [K21142; EC 2.8.1.12]
K60_032330: HesA\/MoeB\/ThiF family protein [K21147; EC 2.7.7.80, 2.7.7.-, 2.8.1.11, 2.8.1.-]
K60_033330: molybdopterin biosynthesis-like protein MoeZ [K21147; EC 2.7.7.80, 2.7.7.-, 2.8.1.11, 2.8.1.-]
K60_014350: cysteine synthase B cysM [K21148; EC 2.5.1.113]
